Cardiolipin Biosynthesis CL(a-15:0/18:0/i-18:0/i-21:0) (SMP0320189)

Organism: Mus musculus
Category: Metabolite Pathway / Metabolic

Summary
Cardiolipin (CL) is an important component of the inner mitochondrial membrane where it constitutes about 20% of the total lipid composition. It is essential for the optimal function of numerous enzymes that are involved in mitochondrial energy metabolism (Wikipedia). Cardiolipin biosynthesis occurs mainly in the mitochondria, but there also exists an alternative synthesis route for CDP-diacylglycerol that takes place in the endoplasmic reticulum. This second route may supplement this pathway. All membrane-localized enzymes are coloured dark green in the image. First, dihydroxyacetone phosphate (or glycerone phosphate) from glycolysis is used by the cytosolic enzyme glycerol-3-phosphate dehydrogenase [NAD(+)] to synthesize sn-glycerol 3-phosphate. Second, the mitochondrial outer membrane enzyme glycerol-3-phosphate acyltransferase esterifies an acyl-group to the sn-1 position of sn-glycerol 3-phosphate to form 1-acyl-sn-glycerol 3-phosphate (lysophosphatidic acid or LPA). Third, the enzyme 1-acyl-sn-glycerol-3-phosphate acyltransferase converts LPA into phosphatidic acid (PA or 1,2-diacyl-sn-glycerol 3-phosphate) by esterifying an acyl-group to the sn-2 position of the glycerol backbone. PA is then transferred to the inner mitochondrial membrane to continue cardiolipin synthesis. Fourth, magnesium-dependent phosphatidate cytidylyltransferase catalyzes the conversion of PA into CDP-diacylglycerol. Fifth, CDP-diacylglycerol--glycerol-3-phosphate 3-phosphatidyltransferase synthesizes phosphatidylglycerophosphate (PGP). Sixth, phosphatidylglycerophosphatase and protein-tyrosine phosphatase dephosphorylates PGP to form phosphatidylglycerol (PG). Last, cardiolipin synthase catalyzes the synthesis of cardiolipin by transferring a phosphatidyl group from a second CDP-diacylglycerol to PG. It requires a divalent metal cation cofactor.

References
PMID 3027100, PMID 3755721, PMID 3015943, PMID 1721057, PMID 16682971, PMID 16141072